Path2Models BMID000000142414: Starch and sucrose metabolism
Organism: secondary endosymbiont of Ctenarytaina eucalypti
9 reactions and 7 genes.
The model assigns no subsystems; reactions are grouped by the KEGG pathway of their KEGG reaction, so a group may be only a fragment of its pathway. Arrows are two-way because the pipeline did not curate directions.

reaction | equation | compartment | EC | gene rule | PMID
MNXR35757_i: alpha-D-Glucose 6-phosphate ketol-isomerase | beta-D-fructofuranose 6-phosphate(2-) ⇌ alpha-D-glucose 6-phosphate(2-) | intracellular | 5.3.1.9 | A359_05610 | -
MNXR34277_i: alpha-D-Glucose 1-phosphate 1,6-phosphomutase | alpha-D-glucose 6-phosphate(2-) ⇌ alpha-D-glucose 1-phosphate(2-) | intracellular | 5.4.2.10, 5.4.2.2, 5.4.2.5, 5.4.2.6, 5.4.2.8 | A359_03060 | -
MNXR37123_i: UTP:alpha-D-glucose-1-phosphate uridylyltransferase | H(+) + diphosphate(3-) + UDP-D-glucose(2-) ⇌ H(+) + UTP (3-) + alpha-D-glucose 1-phosphate(2-) | intracellular | 2.7.7.9 | A359_01770 | -
MNXR14890_i: ATP:alpha-D-glucose 6-phosphotransferase | H(+) + alpha-D-glucose 6-phosphate(2-) + ADP ⇌ ATP + alpha-D-glucose | intracellular | 2.7.1.1, 2.7.1.2 | A359_09060 | -
MNXR14892_i: alpha-D-Glucose 6-phosphate phosphohydrolase | H2O + alpha-D-glucose 6-phosphate(2-) ⇌ phosphate + alpha-D-glucose | intracellular | 3.1.3.9 | A359_09060 | -
MNXR24865_i: UDP-glucose:NAD+ 6-oxidoreductase | H2O + UDP-D-glucose(2-) + 2 NAD(+) ⇌ 3 H(+) + 2 NADH(2-) + UDP-alpha-D-glucuronate(3-) | intracellular | 1.1.1.22 | A359_01780 | -
MNXR5459_i: UDP-glucuronate 4-epimerase | UDP-alpha-D-galacturonate ⇌ UDP-alpha-D-glucuronate(3-) | intracellular | 5.1.3.6 | A359_01790 | -
MNXR15148_i: R02780 | 2 H(+) + alpha,alpha-trehalose 6-phosphate(2-) + Protein histidine ⇌ alpha,alpha-trehalose + Protein N(pi)-phospho-L-histidine | intracellular | 2.7.1.69 | A359_07070 | -
MNXR15560_i: Protein-N(pai)-phosphohistidine:sugar N(pai)-phosphotransferase | 2 H(+) + maltose 6'-phosphate(2-) + Protein histidine ⇌ maltose + Protein N(pi)-phospho-L-histidine | intracellular | 2.7.1.69 | A359_07070 | -

Genes: A359_05610, A359_03060, A359_09060, A359_01770, A359_01780, A359_01790, A359_07070